GCA_000011065.1 (dienerlab/2026_strain_course): di-trans,poly-cis-undecaprenyl phosphate biosynthesis
Organism: an organism or community that the file does not name
10 reactions and 2 genes.

1. (2E,6E)-farnesyl-diphosphate:isopentenyl-diphosphate cistransferase (adding 8 isopentenyl units) (rxn04308_c0), EC 2.5.1.31
   7 Isopentenyldiphosphate + trans,trans,cis-Geranylgeranyl diphosphate => 7 H+ + 7 PPi + Bactoprenyl diphosphate  (cytosol)
   Genes: AE015928_1_3819

2. Undecaprenyl-diphosphate phosphohydrolase (rxn03901_c0), EC 3.6.1.27
   H2O + Bactoprenyl diphosphate => 2 H+ + Phosphate + Undecaprenylphosphate  (cytosol)
   Genes: AE015928_1_3291

3. Undecaprenyl diphosphate synthase (rxn09345_c0), EC 2.5.1.31
   8 Isopentenyldiphosphate + Farnesyldiphosphate => 8 H+ + 8 PPi + Bactoprenyl diphosphate  (cytosol)
   Genes: AE015928_1_3819
   KEGG R06447; MetaNetX MNXR110252

4. trans,trans,cis-geranylgeranyl-diphosphate:isopentenyl-diphosphate (rxn33834_c0), EC 2.5.1.31
   H+ + Isopentenyldiphosphate + trans,trans,cis-Geranylgeranyl diphosphate => PPi + ditrans,dicis-Pentaprenyl diphosphate  (cytosol)
   Genes: AE015928_1_3819

5. ditrans,dicis-pentaprenyl-diphosphate:isopentenyl-diphosphate (rxn33576_c0), EC 2.5.1.31
   Isopentenyldiphosphate + ditrans,dicis-Pentaprenyl diphosphate => H+ + PPi + ditrans,tricis-Hexaprenyl diphosphate  (cytosol)
   Genes: AE015928_1_3819

6. ditrans,tricis-hexaprenyl-diphosphate:isopentenyl-diphosphate (rxn33320_c0), EC 2.5.1.31
   Isopentenyldiphosphate + ditrans,tricis-Hexaprenyl diphosphate => H+ + PPi + ditrans,tetracis-Heptaprenyl diphosphate  (cytosol)
   Genes: AE015928_1_3819

7. ditrans,tetracis-heptaprenyl-diphosphate:isopentenyl-diphosphate (rxn33047_c0), EC 2.5.1.31
   Isopentenyldiphosphate + ditrans,tetracis-Heptaprenyl diphosphate => H+ + PPi + ditrans,pentacis-Octaprenyl diphosphate  (cytosol)
   Genes: AE015928_1_3819

8. ditrans,pentacis-octaprenyl-diphosphate:isopentenyl-diphosphate (rxn32808_c0), EC 2.5.1.31
   Isopentenyldiphosphate + ditrans,pentacis-Octaprenyl diphosphate => H+ + PPi + ditrans,hexacis-Nonaprenyl diphosphate  (cytosol)
   Genes: AE015928_1_3819

9. ditrans,hexacis-nonaprenyl-diphosphate:isopentenyl-diphosphate (rxn32623_c0), EC 2.5.1.31
   Isopentenyldiphosphate + ditrans,hexacis-Nonaprenyl diphosphate => 3 H+ + PPi + all trans Decaprenyl diphosphate  (cytosol)
   Genes: AE015928_1_3819

10. Di-trans-poly-cis-decaprenylcistransferase (rxn33674_c0), EC 2.5.1.31
   Isopentenyldiphosphate + all trans Decaprenyl diphosphate => H+ + PPi + Bactoprenyl diphosphate  (cytosol)
   Genes: AE015928_1_3819